Lipopolysaccharide Biosynthesis / Recycling in Escherichia coli str. K-12 substr. MG1655
Subsystem of OPyruModel (HelgeMonsson/MasterThesis), a genome-scale metabolic model of Escherichia coli str. K-12 substr. MG1655. It holds 72 reactions and 59 genes.
The model file names no subsystems; reactions are grouped by the subsystem or pathway that their identifiers have in BiGG, VMH, KEGG or MetaCyc, so a group may be only a fragment of its pathway.

1. 3-hydroxybenzoyl-CoA thioesterase
   3-hydroxybenzoyl-CoA + H2O => 3-Hydroxybenzoate + CoA  (cytosol)
   Genes: entH [b0597]

2. Enterobacterial common antigen transferase (flippase, cytoplasm to periplasm)
   Undecaprenyl-diphospho N-acetylglucosamine-N-acetylmannosaminuronate-N-acetamido-4,6-dideoxy-D-galactose [cytosol] => Undecaprenyl-diphospho N-acetylglucosamine-N-acetylmannosaminuronate-N-acetamido-4,6-dideoxy-D-galactose [periplasm]
   Genes: wzxE [b3792]

3. Enterobacterial common antigen polymerase (periplasm)
   2 Undecaprenyl-diphospho N-acetylglucosamine-N-acetylmannosaminuronate-N-acetamido-4,6-dideoxy-D-galactose => (enterobacterial common antigen)x2 undecaprenyl-diphosphate + H+ + Undecaprenyl diphosphate  (periplasm)
   Genes: wzzE [b3785] and wzyE [b3793]

4. Enterobacterial common antigen polymerase (periplasm)
   (enterobacterial common antigen)x2 undecaprenyl-diphosphate + Undecaprenyl-diphospho N-acetylglucosamine-N-acetylmannosaminuronate-N-acetamido-4,6-dideoxy-D-galactose => (enterobacterial common antigen)x3 undecaprenyl-diphosphate + H+ + Undecaprenyl diphosphate  (periplasm)
   Genes: wzzE [b3785] and wzyE [b3793]

5. Enterobacterial common antigen polymerase (periplasm)
   (enterobacterial common antigen)x3 undecaprenyl-diphosphate + Undecaprenyl-diphospho N-acetylglucosamine-N-acetylmannosaminuronate-N-acetamido-4,6-dideoxy-D-galactose => (enterobacterial common antigen)x4 undecaprenyl-diphosphate + H+ + Undecaprenyl diphosphate  (periplasm)
   Genes: wzzE [b3785] and wzyE [b3793]

6. Enterobacterial common antigen (x4) O-antigen ligase (periplasm)
   Core oligosaccharide lipid A + (enterobacterial common antigen)x4 undecaprenyl-diphosphate => (enterobacterial common antigen)x4 core oligosaccharide lipid A + H+ + Undecaprenyl diphosphate  (periplasm)
   Genes: waaL [b3622]

7. Enterobacterial common antigen (x4) core oligosaccharide lipid A transport via ABC system (periplasm to extracellular)
   ATP [cytosol] + (enterobacterial common antigen)x4 core oligosaccharide lipid A [periplasm] + H2O [cytosol] => ADP [cytosol] + (enterobacterial common antigen)x4 core oligosaccharide lipid A [extracellular space] + H+ [cytosol] + Phosphate [cytosol]
   Genes: lptG [b4262] and lptF [b4261] and lptC [b3199] and lptB [b3201] and lptA [b3200] and lptD [b0054] and lptE [b0641]

8. Lipid A core kinase (periplasm)
   Core oligosaccharide lipid A + Undecaprenyl diphosphate => Core oligosaccharide lipid A diphosphate + Undecaprenyl phosphate  (periplasm)
   Genes: lpxT [b2174]

9. Core oligosaccharide lipid A diphosphate transport via ABC system (periplasm to extracellular)
   ATP [cytosol] + Core oligosaccharide lipid A diphosphate [periplasm] + H2O [cytosol] => ADP [cytosol] + Core oligosaccharide lipid A diphosphate [extracellular space] + H+ [cytosol] + Phosphate [cytosol]
   Genes: lptG [b4262] and lptF [b4261] and lptC [b3199] and lptB [b3201] and lptA [b3200] and lptD [b0054] and lptE [b0641]

10. Undecaprenyl phosphate transport (cytoplasm to periplasm)
   Undecaprenyl phosphate [periplasm] => Undecaprenyl phosphate [cytosol]

11. Undecaprenyl phosphate-L-Ara4FN transferase
   Undecaprenyl phosphate + Uridine 5''-diphospho-{beta}-4-deoxy-4-formamido-L-arabinose => Undecaprenyl phosphate-4-amino-4-formyl-L-arabinose + UDP  (cytosol)
   Genes: arnC [b2254]

12. Undecaprenyl phosphate-L-Ara4FN formylase
   H2O + Undecaprenyl phosphate-4-amino-4-formyl-L-arabinose => Formate + Undecaprenyl phosphate-4-amino-4-deoxy-L-arabinose  (cytosol)
   Genes: arnD [b2256]

13. Transport (cytoplasm to periplasm)
   Undecaprenyl phosphate-4-amino-4-deoxy-L-arabinose [cytosol] => Undecaprenyl phosphate-4-amino-4-deoxy-L-arabinose [periplasm]
   Genes: arnF [b2258] and arnE [b4544]

14. 4-amino-4-deoxy-L-arabinotransferase (LPS lipid A modification, periplasmic face of membrane))
   Core oligosaccharide lipid A + Undecaprenyl phosphate-4-amino-4-deoxy-L-arabinose => 4-Amino-4-deoxy-L-arabinose modified core oligosaccharide lipid A + Undecaprenyl phosphate  (periplasm)
   Genes: arnT [b2257]

15. Arabinose modified core oligosaccharide lipid A transport via ABC system (periplasm to extracellular)
   4-Amino-4-deoxy-L-arabinose modified core oligosaccharide lipid A [periplasm] + ATP [cytosol] + H2O [cytosol] => 4-Amino-4-deoxy-L-arabinose modified core oligosaccharide lipid A [extracellular space] + ADP [cytosol] + H+ [cytosol] + Phosphate [cytosol]
   Genes: lptG [b4262] and lptF [b4261] and lptC [b3199] and lptB [b3201] and lptA [b3200] and lptD [b0054] and lptE [b0641]

16. KDO(2)-lipid IV A transport via ABC system (periplasm to extracellular)
   ATP [cytosol] + H2O [cytosol] + KDO(2)-lipid IV(A) [periplasm] => ADP [cytosol] + H+ [cytosol] + KDO(2)-lipid IV(A) [extracellular space] + Phosphate [cytosol]
   Genes: lptG [b4262] and lptF [b4261] and lptC [b3199] and lptB [b3201] and lptA [b3200] and lptD [b0054] and lptE [b0641]

17. 3-deoxy -D-manno-octulosonic -acid 8-phosphate synthase, EC 2.5.1.55
   D-Arabinose 5-phosphate + H2O + Phosphoenolpyruvate => 3-Deoxy-D-manno-octulosonate 8-phosphate + Phosphate  (cytosol)
   Genes: kdsA [b1215]

18. 3-deoxy-manno-octulosonate-8-phosphatase, EC 3.1.3.45
   H2O + 3-Deoxy-D-manno-octulosonate 8-phosphate => 3-Deoxy-D-manno-2-octulosonate + Phosphate  (cytosol)
   Genes: kdsC [b3198]

19. 3-deoxy-manno-octulosonate cytidylyltransferase, EC 2.7.7.38
   CTP + 3-Deoxy-D-manno-2-octulosonate => CMP-3-deoxy-D-manno-octulosonate + Diphosphate  (cytosol)
   Genes: kdsB [b0918]

20. 3-deoxy-D-manno-octulosonic acid transferase, EC 2.4.99.12
   CMP-3-deoxy-D-manno-octulosonate + 2,3,2'3'-Tetrakis(beta-hydroxymyristoyl)-D-glucosaminyl-1,6-beta-D-glucosamine 1,4'-bisphosphate => CMP + H+ + KDO-lipid IV(A)  (cytosol)
   Genes: waaA [b3633]

21. 3-deoxy-D-manno-octulosonic acid transferase, EC 2.4.99.13
   CMP-3-deoxy-D-manno-octulosonate + KDO-lipid IV(A) => CMP + H+ + KDO(2)-lipid IV(A)  (cytosol)
   Genes: waaA [b3633]

22. Endotoxin Synthesis (lauroyl transferase), EC 2.3.1.241
   Dodecanoyl-ACP (n-C12:0ACP) + KDO(2)-lipid IV(A) => Acyl carrier protein + KDO(2)-lipid IV(A) with laurate  (cytosol)
   Genes: lpxL [b1054]

23. UDP-N-acetylglucosamine acyltransferase, EC 2.3.1.129
   (R)-3-Hydroxytetradecanoyl-[acyl-carrier protein] + UDP-N-acetyl-D-glucosamine <=> Acyl carrier protein + UDP-3-O-(3-hydroxytetradecanoyl)-N-acetylglucosamine  (cytosol)
   Genes: acpP [b1094] and lpxA [b0181]

24. UDP-3-O-acetylglucosamine deacetylase, EC 3.5.1.108
   H2O + UDP-3-O-(3-hydroxytetradecanoyl)-N-acetylglucosamine => Acetate + UDP-3-O-(3-hydroxytetradecanoyl)-D-glucosamine  (cytosol)
   Genes: lpxC [b0096]

25. UDP-3-O-(3-hydroxymyristoyl)glucosamine acyltransferase, EC 2.3.1.191
   (R)-3-Hydroxytetradecanoyl-[acyl-carrier protein] + UDP-3-O-(3-hydroxytetradecanoyl)-D-glucosamine => Acyl carrier protein + H+ + UDP-2,3-bis(3-hydroxytetradecanoyl)glucosamine  (cytosol)
   Genes: lpxD [b0179]

26. Lipid A disaccaride synthase, EC 2.4.1.182
   2,3-Bis(3-hydroxytetradecanoyl)-beta-D-glucosaminyl 1-phosphate + UDP-2,3-bis(3-hydroxytetradecanoyl)glucosamine => H+ + Lipid A Disaccharide + UDP  (cytosol)
   Genes: lpxB [b0182]

27. Tetraacyldisaccharide 4'kinase, EC 2.7.1.130
   ATP + Lipid A Disaccharide => ADP + H+ + 2,3,2'3'-Tetrakis(beta-hydroxymyristoyl)-D-glucosaminyl-1,6-beta-D-glucosamine 1,4'-bisphosphate  (cytosol)
   Genes: lpxK [b0915]

28. UDP-sugar hydrolase, EC 3.6.1.54
   H2O + UDP-2,3-bis(3-hydroxytetradecanoyl)glucosamine => 2 H+ + 2,3-Bis(3-hydroxytetradecanoyl)-beta-D-glucosaminyl 1-phosphate + UMP  (cytosol)
   Genes: lpxH [b0524]

29. Endotoxin Synthesis (myristoyl transferase), EC 2.3.1.243
   KDO(2)-lipid IV(A) with laurate + Myristoyl-ACP (n-C14:0ACP) => Acyl carrier protein + KDO(2)-lipid (A)  (cytosol)
   Genes: lpxM [b1855]

30. Heptosyltransferase I (LPS core synthesis), EC 2.4
   ADP-L-glycero-D-manno-heptose + KDO(2)-lipid (A) => ADP + H+ + Heptosyl-kdo2-lipidA  (cytosol)
   Genes: waaC [b3621]

31. Heptosyltransferase II (LPS core synthesis), EC 2
   ADP-L-glycero-D-manno-heptose + Heptosyl-kdo2-lipidA => ADP + H+ + Heptosyl-heptosyl-kdo2-lipidA  (cytosol)
   Genes: waaF [b3620]

32. LPS heptose kinase I (LPS core synthesis)
   ATP + Heptosyl-heptosyl-kdo2-lipidA => ADP + H+ + Phospho-heptosyl-heptosyl-kdo2-lipidA  (cytosol)
   Genes: waaP [b3630]

33. Heptosyltransferase III (LPS core synthesis)
   ADP-L-glycero-D-manno-heptose + Phospho-heptosyl-heptosyl-kdo2-lipidA => ADP + H+ + Heptosyl-phospho-heptosyl-heptosyl-kdo2-lipidA  (cytosol)
   Genes: waaQ [b3632]

34. LPS heptose kinase II (LPS core synthesis)
   ATP + Heptosyl-phospho-heptosyl-heptosyl-kdo2-lipidA => ADP + H+ + Phospho-heptosyl-phospho-heptosyl-heptosyl-kdo2-lipidA  (cytosol)
   Genes: waaY [b3625]

35. 3-deoxy-D-manno-octulosonic acid transferase III (LPS core biosynthesis)
   CMP-3-deoxy-D-manno-octulosonate + Phospho-heptosyl-phospho-heptosyl-heptosyl-kdo2-lipidA => CMP + H+ + Kdo-phospho-heptosyl-phospho-heptosyl-heptosyl-kdo2-lipidA  (cytosol)
   Genes: waaZ [b3624]

36. Rhamnosyltransferase I (LPS core biosynthesis)
   DTDP-L-rhamnose + Kdo-phospho-heptosyl-phospho-heptosyl-heptosyl-kdo2-lipidA => DTDP + H+ + Inner core oligosaccharide lipid A (E coli)  (cytosol)
   Genes: waaS [b3629]

37. Glucosyltransferase I (LPS core synthesis)
   Inner core oligosaccharide lipid A (E coli) + UDPglucose => Glucosyl-inner core oligosaccharide lipid A + H+ + UDP  (cytosol)
   Genes: waaG [b3631]

38. Galactosyltransferase I (LPS core synthesis)
   Glucosyl-inner core oligosaccharide lipid A + UDPglucose => Galactosyl-glucosyl-inner core oligosaccharide lipid A + H+ + UDP  (cytosol)
   Genes: waaB [b3628]

39. Glucosyltransferase II (LPS core synthesis)
   Galactosyl-glucosyl-inner core oligosaccharide lipid A + UDPglucose => Glucosyl-galactosyl-glucosyl-inner core oligosaccharide lipid A + H+ + UDP  (cytosol)
   Genes: waaO [b3627]

40. Glucosyltransferase III (LPS core synthesis)
   Glucosyl-galactosyl-glucosyl-inner core oligosaccharide lipid A + UDPglucose => Glucosyl-glucosyl-galactosyl-glucosyl-inner core oligosaccharide lipid A + H+ + UDP  (cytosol)
   Genes: waaJ [b3626]

41. Heptosyltransferase IV (LPS core synthesis), EC 2.4.1.56
   ADP-L-glycero-D-manno-heptose + Glucosyl-glucosyl-galactosyl-glucosyl-inner core oligosaccharide lipid A => ADP + Core oligosaccharide lipid A + H+  (cytosol)
   Genes: waaU [b3623]

42. Core oligosaccharide lipid A transport via ABC system (periplasm)
   ATP [cytosol] + Core oligosaccharide lipid A [cytosol] + H2O [cytosol] => ADP [cytosol] + Core oligosaccharide lipid A [periplasm] + H+ [cytosol] + Phosphate [cytosol]
   Genes: msbA [b0914]

43. Core oligosaccharide lipid A transport via ABC system (periplasm to extracellular)
   ATP [cytosol] + Core oligosaccharide lipid A [periplasm] + H2O [cytosol] => ADP [cytosol] + Core oligosaccharide lipid A [extracellular space] + H+ [cytosol] + Phosphate [cytosol]
   Genes: lptE [b0641] and lptA [b3200] and lptG [b4262] and lptB [b3201] and lptC [b3199] and lptD [b0054] and lptF [b4261]

44. Core oligosaccharide lipid A:hexadecanoate transferase (n-C16:0) (extracellular membrane)
   Core oligosaccharide lipid A + H+ + Hexadecanoate (n-C16:0) => H2O + Hepta-acylated core oligosaccharide lipid A (E. coli)  (extracellular space)
   Genes: pagP [b0622]

45. O16 anitgen (x4) ligase (periplasm)
   Core oligosaccharide lipid A + (O16 antigen)x4 undecaprenyl diphosphate => H+ + (O16 antigen)x4 core oligosaccharide lipid A + Undecaprenyl diphosphate  (periplasm)
   Genes: waaL [b3622]

46. O16 antigen (x4) core oligosaccharide lipid A transport via ABC system (periplasm to extracellular)
   ATP [cytosol] + H2O [cytosol] + (O16 antigen)x4 core oligosaccharide lipid A [periplasm] => ADP [cytosol] + H+ [cytosol] + (O16 antigen)x4 core oligosaccharide lipid A [extracellular space] + Phosphate [cytosol]
   Genes: lptG [b4262] and lptF [b4261] and lptC [b3199] and lptB [b3201] and lptA [b3200] and lptD [b0054] and lptE [b0641]

47. Lipid A transport via ABC system (periplasm)
   ATP [cytosol] + H2O [cytosol] + KDO(2)-lipid (A) [cytosol] => ADP [cytosol] + H+ [cytosol] + KDO(2)-lipid (A) [periplasm] + Phosphate [cytosol]
   Genes: msbA [b0914]

48. Lipid A transport via ABC system (periplasm to extracellular)
   ATP [cytosol] + H2O [cytosol] + KDO(2)-lipid (A) [periplasm] => ADP [cytosol] + H+ [cytosol] + KDO(2)-lipid (A) [extracellular space] + Phosphate [cytosol]
   Genes: lptG [b4262] and lptF [b4261] and lptC [b3199] and lptB [b3201] and lptA [b3200] and lptD [b0054] and lptE [b0641]

49. Lipid A:hexadecanoate transferase (n-C16:0) (extracellular membrane)
   H+ + Hexadecanoate (n-C16:0) + KDO(2)-lipid (A) => H2O + Hepta-acylated KDO(2)-lipid (A)  (extracellular space)
   Genes: pagP [b0622]

50. Phosphoethanolamine transferase (c-C16:1)
   KDO(2)-lipid (A) + Phosphatidylethanolamine (dihexadec-9enoyl, n-C16:1) => 1,2-Diacyl-sn-glycerol (dihexadec-9-enoyl, n-C16:1) + Phosphoethanolamine KDO(2)-lipid (A)  (periplasm)
   Genes: eptB [b3546]

51. Phosphoethanolamine lipid A transport via ABC system (periplasm to extracellular)
   ATP [cytosol] + Phosphoethanolamine KDO(2)-lipid (A) [periplasm] + H2O [cytosol] => ADP [cytosol] + Phosphoethanolamine KDO(2)-lipid (A) [extracellular space] + H+ [cytosol] + Phosphate [cytosol]
   Genes: lptG [b4262] and lptF [b4261] and lptC [b3199] and lptB [b3201] and lptA [b3200] and lptD [b0054] and lptE [b0641]

52. Phosphoethanolamine transferase (c-C16:1)
   KDO(2)-lipid (A) + Phosphatidylethanolamine (dioctadec-11-enoyl, n-C18:1) => 1,2-Diacyl-sn-glycerol (dioctadec-11-enoyl, n-C18:1) + Phosphoethanolamine KDO(2)-lipid (A)  (periplasm)
   Genes: eptB [b3546]

53. Endotoxin Synthesis (palmitoleoyl ACP)
   Cis-hexadec-9-enoyl-[acyl-carrier protein] (n-C16:1) + KDO(2)-lipid IV(A) => Acyl carrier protein + KDO(2)-lipid IV(A) with palmitoleoyl  (cytosol)
   Genes: lpxP [b2378]

54. Endotoxin Synthesis (myristoyl transferase)
   KDO(2)-lipid IV(A) with palmitoleoyl + Myristoyl-ACP (n-C14:0ACP) => Acyl carrier protein + Cold adapted KDO(2)-lipid (A)  (cytosol)
   Genes: lpxM [b1855]

55. Lipid (cold) A transport via ABC system (periplasm)
   ATP [cytosol] + H2O [cytosol] + Cold adapted KDO(2)-lipid (A) [cytosol] => ADP [cytosol] + H+ [cytosol] + Cold adapted KDO(2)-lipid (A) [periplasm] + Phosphate [cytosol]
   Genes: msbA [b0914]

56. Cold lipid A transport via ABC system (periplasm to extracellular)
   ATP [cytosol] + H2O [cytosol] + Cold adapted KDO(2)-lipid (A) [periplasm] => ADP [cytosol] + H+ [cytosol] + Cold adapted KDO(2)-lipid (A) [extracellular space] + Phosphate [cytosol]
   Genes: lptG [b4262] and lptF [b4261] and lptC [b3199] and lptB [b3201] and lptA [b3200] and lptD [b0054] and lptE [b0641]

57. Rhamanosyl-N-acetylglucosamyl-undecaprenyl diphosphate O-acetyltransferase (LPS O16 antigen biosynthesis)
   Acetyl-CoA + Rhamanosyl-N-acetylglucosamyl-undecaprenyl diphosphate => O-acetyl-rhamanosyl-N-acetylglucosamyl-undecaprenyl diphosphate + CoA  (cytosol)
   Genes: wbbJ [b2033]

58. Glucosyltransferase I (LPS O16 antigen biosynthesis)
   O-acetyl-rhamanosyl-N-acetylglucosamyl-undecaprenyl diphosphate + UDPglucose => Glucosyl-O-acetyl-rhamanosyl-N-acetylglucosamyl-undecaprenyl diphosphate + H+ + UDP  (cytosol)
   Genes: wbbK [b2032]

59. Galactofuranosyltransferase (LPS O16 antigen biosynthesis)
   Glucosyl-O-acetyl-rhamanosyl-N-acetylglucosamyl-undecaprenyl diphosphate + UDP-D-galacto-1,4-furanose => Galactofuranosyl-glucosyl-O-acetyl-rhamanosyl-N-acetylglucosamyl-undecaprenyl diphosphate + H+ + UDP  (cytosol)
   Genes: wbbI [b2034]

60. Glucosyltransferase II (LPS O16 antigen biosynthesis)
   Galactofuranosyl-glucosyl-O-acetyl-rhamanosyl-N-acetylglucosamyl-undecaprenyl diphosphate + UDPglucose => H+ + O16 antigen undecaprenyl diphosphate + UDP  (cytosol)

61. O16 antigen (flippase, cytoplasm to periplasm)
   O16 antigen undecaprenyl diphosphate [cytosol] => O16 antigen undecaprenyl diphosphate [periplasm]
   Genes: rfbX [b2037]

62. O16 antigen polymerase (periplasm)
   2 O16 antigen undecaprenyl diphosphate => H+ + (O16 antigen)x2 undecaprenyl diphosphate + Undecaprenyl diphosphate  (periplasm)
   Genes: wzzB [b2027] and wbbH [b2035]

63. O16 antigen polymerase (periplasm)
   (O16 antigen)x2 undecaprenyl diphosphate + O16 antigen undecaprenyl diphosphate => H+ + (O16 antigen)x3 undecaprenyl diphosphate + Undecaprenyl diphosphate  (periplasm)
   Genes: wzzB [b2027] and wbbH [b2035]

64. O16 antigen polymerase (periplasm)
   (O16 antigen)x3 undecaprenyl diphosphate + O16 antigen undecaprenyl diphosphate => H+ + (O16 antigen)x4 undecaprenyl diphosphate + Undecaprenyl diphosphate  (periplasm)
   Genes: wzzB [b2027] and wbbH [b2035]

65. Sedoheptulose 7-phosphate isomerase, EC 5.3.1.28
   Sedoheptulose 7-phosphate => D-Glycero-D-manno-heptose 7-phosphate  (cytosol)
   Genes: gmhA [b0222]

66. D-glycero-D-manno-heptose 7-phosphate kinase
   ATP + D-Glycero-D-manno-heptose 7-phosphate => ADP + D-Glycero-D-manno-heptose 1,7-bisphosphate + H+  (cytosol)
   Genes: hldE [b3052]

67. D-glycero-D-manno-heptose 1,7-bisphosphate phosphatase
   D-Glycero-D-manno-heptose 1,7-bisphosphate + H2O => D-Glycero-D-manno-heptose 1-phosphate + Phosphate  (cytosol)
   Genes: gmhB [b0200]

68. D-glycero-D-manno-hepose 1-phosphate adenyltransferase, EC 2.7.7.70
   ATP + D-Glycero-D-manno-heptose 1-phosphate + H+ => ADP-D-glycero-D-manno-heptose + Diphosphate  (cytosol)
   Genes: hldE [b3052]

69. ADP-D-glycero-D-manno-heptose epimerase, EC 5.1.3.20
   ADP-D-glycero-D-manno-heptose => ADP-L-glycero-D-manno-heptose  (cytosol)
   Genes: rfaD [b3619]

70. UDP-glucuronate C-4'' decarboxylase, EC 1.1.1.305
   NAD+ + UDP-D-glucuronate => CO2 + NADH + UDP-4-keto-pyranose  (cytosol)
   Genes: arnA [b2255]

71. UDP-4''-ketopentose:UDP-4-amino-4-deoxy-L-arabinose aminotransferase, EC 2.6.1.87
   L-Glutamate + UDP-4-keto-pyranose <=> 2-Oxoglutarate + Uridine 5''-diphospho-{beta}-4-deoxy-4-amino-L-arabinose  (cytosol)
   Genes: arnB [b2253]

72. UDP-L-Ara4N formyltransferase, EC 2.1.2.13
   10-Formyltetrahydrofolate + Uridine 5''-diphospho-{beta}-4-deoxy-4-amino-L-arabinose => H+ + 5,6,7,8-Tetrahydrofolate + Uridine 5''-diphospho-{beta}-4-deoxy-4-formamido-L-arabinose  (cytosol)
   Genes: arnA [b2255]

Genes: entH, lptG, lptF, lptC, lptB, lptA, lptD, lptE, rfaD, lpxT, msbA, waaL, wzzE, wzyE, wzxE, lpxL, lpxM, lpxP, waaB, waaG, waaO, waaJ, hldE, gmhB, waaP, waaY, waaC, waaF, waaQ, waaU, kdsB, kdsC, kdsA, arnT, pagP, lpxB, waaA, waaZ, wzzB, wbbH, wbbJ, rfbX, wbbI, wbbK, eptB, waaS, gmhA, lpxK, lpxD, acpP, lpxA, arnA, arnB, lpxC, arnF, arnE, arnD, arnC, lpxH